# Phenazine biosynthesis - Sulfobacillus acidophilus DSM 10332
KEGG pathway sap00405
Organism: Sulfobacillus acidophilus DSM 10332 (Prokaryotes > Bacteria > Clostridia > Sulfobacillus)
Derived from the reference map by orthology, which does not show that the pathway is active here.
Class: Metabolism > Biosynthesis of other secondary metabolites

[Reactions]
(5S,6S)-6-Amino-5-hydroxycyclohexa-1,3-diene-1-carboxylate <=> (1R,6S)-6-Amino-5-oxocyclohex-2-ene-1-carboxylate (R09707, EC 5.3.3.17). Catalysed by trans-2,3-dihydro-3-hydroxyanthranilate isomerase: Sulac_3418.
Chorismate => Anthranilate. Chorismate + L-Glutamine <=> Anthranilate + Pyruvate + L-Glutamate (R00986, EC 4.1.3.27). Catalysed by anthranilate synthase component I: Sulac_2492; anthranilate synthase component II: Sulac_2491.
